# Cysteine and methionine metabolism - Bacillus sp. WR11
KEGG pathway bawr00270
Organism: Bacillus sp. WR11 (Prokaryotes > Bacteria > Bacilli > Bacillus)
The steps and any description are KEGG's general ones. This genome's genes are matched to them by orthology.
Only part of this genome's gene assignments is listed here.
Class: Metabolism > Amino acid metabolism

Methionine biosynthesis, aspartate => homoserine => methionine (module M00017, partly present)
Step 1: L-Aspartate => 4-Phospho-L-aspartate. Reaction R00480.
Step 2: 4-Phospho-L-aspartate => L-Aspartate 4-semialdehyde. L-Aspartate 4-semialdehyde + Orthophosphate + NADP+ <=> 4-Phospho-L-aspartate + NADPH + H+ (R02291, EC 1.2.1.11). Catalysed by aspartate-semialdehyde dehydrogenase: asd (D9C22_08960).
Step 3: L-Aspartate 4-semialdehyde <=> L-Homoserine. Reaction R01773 or R01775.
Step 4: L-Homoserine <=> O-Succinyl-L-homoserine. Succinyl-CoA + L-Homoserine <=> CoA + O-Succinyl-L-homoserine (R01777, EC 2.3.1.46). Catalysed by homoserine O-succinyltransferase/O-acetyltransferase: metA (D9C22_11705).
Step 5: O-Succinyl-L-homoserine => L-Cystathionine. O-Succinyl-L-homoserine + L-Cysteine <=> L-Cystathionine + Succinate (R03260, EC 2.5.1.48). Catalysed by cystathionine gamma-synthase: D9C22_06340.
Step 6: From the product of step 3: L-Homoserine => O-Phospho-L-homoserine. ATP + L-Homoserine <=> ADP + O-Phospho-L-homoserine (R01771, EC 2.7.1.39). Catalysed by homoserine kinase: D9C22_17290.
Step 7: O-Phospho-L-homoserine => L-Cystathionine. Reaction R13363.
Step 8: L-Cystathionine => L-Homocysteine. L-Cystathionine + H2O <=> L-Homocysteine + Ammonia + Pyruvate (R01286, EC 4.4.1.13). Catalysed by cysteine-S-conjugate beta-lyase: metC (D9C22_06345).
Step 9: L-Homocysteine => L-Methionine. Reaction R00946 or R04405.

Further reactions
5'-Methylthioadenosine => 5-Methylthio-D-ribose. 5'-Methylthioadenosine + H2O <=> Adenine + 5-Methylthio-D-ribose (R01401, EC 3.2.2.9). Catalysed by adenosylhomocysteine nucleosidase: mtnN (D9C22_14590).
S-Methyl-5-thio-D-ribose 1-phosphate <=> S-Methyl-5-thio-D-ribulose 1-phosphate (R04420, EC 5.3.1.23). Catalysed by methylthioribose-1-phosphate isomerase: mtnA (D9C22_07300).
2,3-Diketo-5-methylthiopentyl-1-phosphate <=> 2-Hydroxy-3-keto-5-methylthiopentenyl-1-phosphate (R07393, EC 5.3.2.5). Catalysed by 2,3-diketo-5-methylthiopentyl-1-phosphate enolase: mtnW (D9C22_07320).
2-Hydroxy-3-keto-5-methylthiopentenyl-1-phosphate => 1,2-Dihydroxy-5-(methylthio)pent-1-en-3-one. 2-Hydroxy-3-keto-5-methylthiopentenyl-1-phosphate + H2O <=> 1,2-Dihydroxy-5-(methylthio)pent-1-en-3-one + Orthophosphate (R07394, EC 3.1.3.87). Catalysed by 2-hydroxy-3-keto-5-methylthiopentenyl-1-phosphate phosphatase: mtnX (D9C22_07325).
S-Adenosyl-L-homocysteine => S-Ribosyl-L-homocysteine. S-Adenosyl-L-homocysteine + H2O <=> S-Ribosyl-L-homocysteine + Adenine (R00194, EC 3.2.2.9). Catalysed by adenosylhomocysteine nucleosidase: mtnN.
O-Acetyl-L-serine + Hydrogen sulfide => L-Cysteine. O-Acetyl-L-serine + Hydrogen sulfide <=> L-Cysteine + Acetate (R00897, EC 2.5.1.47). Catalysed by cysteine synthase: cysK (D9C22_00435).
L-Homoserine => O-Acetyl-L-homoserine. Acetyl-CoA + L-Homoserine <=> CoA + O-Acetyl-L-homoserine (R01776, EC 2.3.1.31). Catalysed by homoserine O-succinyltransferase/O-acetyltransferase: metA.
O-Acetyl-L-homoserine => L-Homocysteine. O-Acetyl-L-homoserine + Thiosulfate + Thioredoxin + H+ <=> L-Homocysteine + Sulfite + Thioredoxin disulfide + Acetate (R02026). Catalysed by cystathionine gamma-synthase: D9C22_06340.
O-Acetyl-L-homoserine => L-Cystathionine. O-Acetyl-L-homoserine + L-Cysteine <=> L-Cystathionine + Acetate (R03217, EC 2.5.1.48). Catalysed by cystathionine gamma-synthase: D9C22_06340.
O-Succinyl-L-homoserine => 2-Oxobutanoate. O-Succinyl-L-homoserine + H2O <=> 2-Oxobutanoate + Succinate + Ammonia (R00999, EC 2.5.1.48). Catalysed by cystathionine gamma-synthase: D9C22_06340.
2-Oxobutanoate <=> (S)-2-Aminobutanoate. (S)-2-Aminobutanoate + 2-Oxoglutarate <=> 2-Oxobutanoate + L-Glutamate (R10991, EC 2.6.1.42). Catalysed by branched-chain amino acid aminotransferase: D9C22_20725.
O-Succinyl-L-homoserine => L-Homocysteine. O-Succinyl-L-homoserine + Hydrogen sulfide <=> L-Homocysteine + Succinate (R01288, EC 2.5.1.48). Catalysed by cystathionine gamma-synthase: D9C22_06340.
L-Cysteine <=> Pyruvate. L-Cysteine + H2O <=> Hydrogen sulfide + Pyruvate + Ammonia (R00782, EC 4.4.1.13). Catalysed by cysteine-S-conjugate beta-lyase: metC.
3-Sulfino-L-alanine => 3-Sulfinylpyruvate. 3-Sulfino-L-alanine + 2-Oxoglutarate <=> 3-Sulfinylpyruvate + L-Glutamate (R02619, EC 2.6.1.1). Catalysed by aspartate aminotransferase: D9C22_11965.
L-Cysteine <=> Mercaptopyruvate. L-Cysteine + 2-Oxoglutarate <=> Mercaptopyruvate + Glutamate (R00896, EC 2.6.1.1). Catalysed by aspartate aminotransferase: D9C22_11965.
L-Cysteate <=> 3-Sulfopyruvate. L-Cysteate + 2-Oxoglutarate <=> 3-Sulfopyruvate + L-Glutamate (R02433, EC 2.6.1.1). Catalysed by aspartate aminotransferase: D9C22_11965.
L-Cysteine <=> D-Cysteine (R00903, EC 5.1.1.10). Catalysed by amino-acid racemase: D9C22_18495.
L-Cystine => Thiocysteine. L-Cystine + H2O <=> Pyruvate + Ammonia + Thiocysteine (R02408, EC 4.4.1.13). Catalysed by cysteine-S-conjugate beta-lyase: metC.
O-Phospho-L-serine <=> 3-Phosphonooxypyruvate. O-Phospho-L-serine + 2-Oxoglutarate <=> 3-Phosphonooxypyruvate + L-Glutamate (R04173, EC 2.6.1.52). Catalysed by phosphoserine aminotransferase: serC (D9C22_05370).
O-Phospho-L-serine => L-Cysteine. O-Phospho-L-serine + Hydrogen sulfide <=> L-Cysteine + Orthophosphate (R07274, EC 2.5.1.47). Catalysed by cysteine synthase: cysK.
(2R)-3-Sulfolactate <=> 3-Sulfopyruvate. (2R)-3-Sulfolactate + NAD+ <=> 3-Sulfopyruvate + NADH + H+ (R07136, EC 1.1.1.37). Catalysed by malate dehydrogenase: mdh (D9C22_15565).

Modules complete in this genome
Cysteine biosynthesis, serine => cysteine (M00021)
